Pathway: Lysine biosynthesis - Endozoicomonas sp. GU-1
KEGG pathway eng00300
Organism: Endozoicomonas sp. GU-1 (Prokaryotes > Bacteria > other Gammaproteobacteria > Endozoicomonas)
Derived from the reference map by orthology, which does not show that the pathway is active here.
Only part of this genome's gene assignments is listed here.
Class: Metabolism > Amino acid metabolism

[Lysine biosynthesis, succinyl-DAP pathway, aspartate => lysine (module M00016, partly present)]
1) L-Aspartate => 4-Phospho-L-aspartate. ATP + L-Aspartate <=> ADP + 4-Phospho-L-aspartate (R00480, EC 2.7.2.4). Catalysed by aspartate kinase: O2T12_15075.
2) 4-Phospho-L-aspartate => L-Aspartate 4-semialdehyde. L-Aspartate 4-semialdehyde + Orthophosphate + NADP+ <=> 4-Phospho-L-aspartate + NADPH + H+ (R02291, EC 1.2.1.11). Catalysed by aspartate-semialdehyde dehydrogenase: O2T12_15970, asd (O2T12_15980).
3) L-Aspartate 4-semialdehyde => (2S,4S)-4-Hydroxy-2,3,4,5-tetrahydrodipicolinate. L-Aspartate 4-semialdehyde + Pyruvate <=> (2S,4S)-4-Hydroxy-2,3,4,5-tetrahydrodipicolinate + H2O (R10147, EC 4.3.3.7). Catalysed by 4-hydroxy-tetrahydrodipicolinate synthase: dapA (O2T12_17545).
4) (2S,4S)-4-Hydroxy-2,3,4,5-tetrahydrodipicolinate => 2,3,4,5-Tetrahydrodipicolinate. 2,3,4,5-Tetrahydrodipicolinate + NAD+ + H2O <=> (2S,4S)-4-Hydroxy-2,3,4,5-tetrahydrodipicolinate + NADH + H+ (R04198, EC 1.17.1.8). Catalysed by 4-hydroxy-tetrahydrodipicolinate reductase: dapB (O2T12_20290). Alternatively: 2,3,4,5-Tetrahydrodipicolinate + NADP+ + H2O <=> (2S,4S)-4-Hydroxy-2,3,4,5-tetrahydrodipicolinate + NADPH + H+ (R04199, EC 1.17.1.8). Catalysed by 4-hydroxy-tetrahydrodipicolinate reductase: dapB.
5) 2,3,4,5-Tetrahydrodipicolinate => N-Succinyl-2-L-amino-6-oxoheptanedioate. Succinyl-CoA + 2,3,4,5-Tetrahydrodipicolinate + H2O <=> CoA + N-Succinyl-2-L-amino-6-oxoheptanedioate (R04365, EC 2.3.1.117). Catalysed by 2,3,4,5-tetrahydropyridine-2,6-dicarboxylate N-succinyltransferase: dapD (O2T12_08585).
6) N-Succinyl-2-L-amino-6-oxoheptanedioate <=> N-Succinyl-LL-2,6-diaminoheptanedioate. Reaction R04475.
7) N-Succinyl-LL-2,6-diaminoheptanedioate => LL-2,6-Diaminoheptanedioate. N-Succinyl-LL-2,6-diaminoheptanedioate + H2O <=> Succinate + LL-2,6-Diaminoheptanedioate (R02734, EC 3.5.1.18). Catalysed by succinyl-diaminopimelate desuccinylase: dapE (O2T12_05665).
8) LL-2,6-Diaminoheptanedioate <=> meso-2,6-Diaminoheptanedioate (R02735, EC 5.1.1.7). Catalysed by diaminopimelate epimerase: dapF (O2T12_21945).
9) meso-2,6-Diaminoheptanedioate => L-Lysine. meso-2,6-Diaminoheptanedioate <=> L-Lysine + CO2 (R00451, EC 4.1.1.20). Catalysed by diaminopimelate decarboxylase: lysA (O2T12_21940), O2T12_23150.

[Further reactions]
  meso-2,6-Diaminoheptanedioate => UDP-N-acetylmuramoyl-L-alanyl-gamma-D-glutamyl-meso-2,6-diaminopimelate. ATP + UDP-N-acetylmuramoyl-L-alanyl-D-glutamate + meso-2,6-Diaminoheptanedioate <=> ADP + Orthophosphate + UDP-N-acetylmuramoyl-L-alanyl-gamma-D-glutamyl-meso-2,6-diaminopimelate (R02788, EC 6.3.2.13). Catalysed by UDP-N-acetylmuramoyl-L-alanyl-D-glutamate--2,6-diaminopimelate ligase: O2T12_18100.
  UDP-N-acetylmuramoyl-L-alanyl-gamma-D-glutamyl-meso-2,6-diaminopimelate => UDP-N-acetylmuramoyl-L-alanyl-D-glutamyl-6-carboxy-L-lysyl-D-alanyl-D-alanine. ATP + UDP-N-acetylmuramoyl-L-alanyl-gamma-D-glutamyl-meso-2,6-diaminopimelate + D-Alanyl-D-alanine <=> ADP + Orthophosphate + UDP-N-acetylmuramoyl-L-alanyl-D-glutamyl-6-carboxy-L-lysyl-D-alanyl-D-alanine (R04617, EC 6.3.2.10). Catalysed by UDP-N-acetylmuramoyl-tripeptide--D-alanyl-D-alanine ligase: O2T12_18095.
  L-Homoserine <=> L-Aspartate 4-semialdehyde. L-Homoserine + NAD+ <=> L-Aspartate 4-semialdehyde + NADH + H+ (R01773, EC 1.1.1.3). Catalysed by homoserine dehydrogenase: O2T12_11045.
  L-Homoserine <=> L-Aspartate 4-semialdehyde. L-Homoserine + NADP+ <=> L-Aspartate 4-semialdehyde + NADPH + H+ (R01775, EC 1.1.1.3). Catalysed by homoserine dehydrogenase: O2T12_11045.
